combined_model_with_databases_subs (diCenzo-Lab/011_2023_Soybean_FBA): Purine metabolism rn00250 Alanine, aspartate and glutamate metabolism rn01100 Metabolic pathways rn01232 Nucleotide metabolism rn01240 Biosynthesis of cofactors MODULE M00049 Adenine ribonucleotide biosynthesis, IMP => ADP,ATP
Organism: an organism or community that the file does not name
6 reactions and 14 genes.

- Shoot_MNXM125 + Shoot_MNXM1 + Shoot_MNXM42 + Shoot_MNXM51 => Shoot_MNXM30 + Shoot_MNXM565 + Shoot_MNXM9 in the compartment p. Shoot R ADENYLOSUCCINATE-SYNTHASE-RXN p, encoded by Shoot_GN7V-53115 or Shoot_GN7V-56821 or Shoot_GN7V-63355. Rhea 15753; KEGG R01135.
- Shoot_MNXM565 => Shoot_MNXM14 + 2 Shoot_MNXM1 + Shoot_MNXM93 in the compartment p. Shoot R AMPSYN-RXN p, encoded by Shoot_GN7V-46458 or Shoot_GN7V-54955 or Shoot_GN7V-64295. Rhea 16853; KEGG R01083.
- Root_MNXM125 + Root_MNXM1 + Root_MNXM42 + Root_MNXM51 => Root_MNXM30 + Root_MNXM565 + Root_MNXM9 in the compartment p. Root R ADENYLOSUCCINATE-SYNTHASE-RXN p, encoded by Root_GN7V-53115 or Root_GN7V-56821 or Root_GN7V-63355. Rhea 15753; KEGG R01135.
- Root_MNXM565 => Root_MNXM14 + 2 Root_MNXM1 + Root_MNXM93 in the compartment p. Root R AMPSYN-RXN p, encoded by Root_GN7V-46458 or Root_GN7V-54955 or Root_GN7V-64295. Rhea 16853; KEGG R01083.
- Nodule_MNXM125 + Nodule_MNXM1 + Nodule_MNXM42 + Nodule_MNXM51 => Nodule_MNXM30 + Nodule_MNXM565 + Nodule_MNXM9 in the compartment p. Nodule R ADENYLOSUCCINATE-SYNTHASE-RXN p, encoded by Nodule_GN7V-53115. Rhea 15753; KEGG R01135.
- Nodule_MNXM565 => Nodule_MNXM14 + 2 Nodule_MNXM1 + Nodule_MNXM93 in the compartment p. Nodule R AMPSYN-RXN p, encoded by Nodule_GN7V-54955. Rhea 16853; KEGG R01083.